One subsystem of AGORA2 Treponema denticola ATCC 33521, a genome-scale metabolic model of Treponema denticola ATCC 33521, version 2.01: 11 reactions and 10 genes.

1. NAD Kinase, EC 2.7.1.23
   ATP + NAD+ => ADP + H+ + NADP+  (cytosol)
   Genes: HMPREF9735_RS07315

2. NAD kinase (dTTP), EC 2.7.1.23
   dTTP + NAD+ => dTDP + H+ + NADP+  (cytosol)
   Genes: HMPREF9735_RS07315

3. Purine-Nucleoside Phosphorylase, EC 2.4.2.-, 2.4.2.1
   phosphate + N-Ribosylnicotinamide <=> H+ + Nicotinamide + alpha-D-Ribose 1-phosphate  (cytosol)
   Genes: HMPREF9735_RS12460

4. nucleotide phosphatase, EC 2.4.2.1
   H+ + Nicotinate + alpha-D-Ribose 1-phosphate <=> Nicotinate D-ribonucleoside + phosphate  (cytosol)
   Genes: HMPREF9735_RS12460

5. NAD(P) transhydrogenase (B-specific), EC 1.6.1.1
   NAD+ + NADPH <=> NADH + NADP+  (cytosol)
   Genes: (HMPREF9735_RS09235 or HMPREF9735_RS09230) or HMPREF9735_RS09240

6. NAD synthase (nh3), EC 6.3.1.5, 6.3.5.1
   ATP + Deamino-NAD+ + Ammonium => AMP + H+ + NAD+ + Diphosphate  (cytosol)
   Genes: HMPREF9735_RS08230

7. NAD Synthase (Glutamine-Hydrolysing), EC 6.3.5.1
   ATP + Deamino-NAD+ + L-glutamine + H2O => AMP + L-glutamate + H+ + NAD+ + Diphosphate  (cytosol)
   Genes: HMPREF9735_RS08230

8. NAPRTase, EC 2.4.2.11
   H+ + Nicotinate + 5-Phospho-alpha-D-ribose 1-diphosphate => Nicotinate D-ribonucleotide + Diphosphate  (cytosol)
   Genes: HMPREF9735_RS01180

9. Nicotinate-Nucleotide Adenylyltransferase, EC 2.7.7.1, 2.7.7.18
   ATP + H+ + Nicotinate D-ribonucleotide => Deamino-NAD+ + Diphosphate  (cytosol)
   Genes: HMPREF9735_RS06550

10. Nicotinate-nucleotide dimethylbenzimidazole phosphoribosyltransferase, EC 2.4.2.21
   5,6-Dimethylbenzimidazole + Nicotinate D-ribonucleotide => N1-(5-Phospho-alpha-D-ribosyl)-5,6-dimethylbenzimidazole + H+ + Nicotinate  (cytosol)
   Genes: HMPREF9735_RS10475

11. Nicotinate D-Ribonucleotide Phosphohydrolase, EC 3.1.3.-, 3.1.3.5
   H2O + Nicotinate D-ribonucleotide => Nicotinate D-ribonucleoside + phosphate  (cytosol)
   Genes: HMPREF9735_RS04480

Genes: HMPREF9735_RS07315, HMPREF9735_RS08230, HMPREF9735_RS01180, HMPREF9735_RS06550, HMPREF9735_RS10475, HMPREF9735_RS12460, HMPREF9735_RS04480, HMPREF9735_RS09235, HMPREF9735_RS09230, HMPREF9735_RS09240

Subsystem: NAD metabolism